SRR9222281.asm1 (Gibbons-Lab/2021_microbiome_course_data): Pyrimidine catabolism
Organism: an organism or community that the file does not name
5 reactions and 5 genes.
The model file names no subsystems; reactions are grouped by the subsystem or pathway that their identifiers have in BiGG, VMH, KEGG or MetaCyc, so a group may be only a fragment of its pathway.

- 5,6-dihydrouracil + H2O => N-Carbamoyl-beta-alanine + H+ in the cytosol. Dihydropyrimidinase (5,6-dihydrouracil) (EC 3.5.2.2), encoded by k141_1163_1 or k141_1483_114.
- 5,6-Dihydrothymine + H2O => 3-Ureidoisobutyrate + H+ in the cytosol. Dihydropyrimidinase (dihydrothymine) (EC 3.5.2.2), encoded by k141_1163_1 or k141_1483_114.
- 3-Ureidoisobutyrate + H2O + 2 H+ => D-3-Amino-isobutanoate + CO2 + Ammonium in the cytosol. Beta-ureidopropionase (D-3-amino-isobutanoate forming), encoded by k141_2233_1.
- 5,6-dihydrouracil + NADP+ <=> H+ + NADPH + Uracil in the cytosol. Dihydrouracil dehydrogenase (NADP) (EC 1.3.1.2), encoded by k141_1084_103 or (k141_1084_103 and k141_481_198).
- 5,6-Dihydrothymine + NADP+ <=> H+ + NADPH + Thymine in the cytosol. Dihydrothymin dehydrogenase (NADP) (EC 1.3.1.2), encoded by k141_1084_103 or (k141_1084_103 and k141_481_198).